One subsystem of EMBL GEMs Bacillus megaterium MSP20 1, a genome-scale metabolic model of Bacillus megaterium MSP20 1: 4 reactions and 10 genes.
The model file names no subsystems; reactions are grouped by the subsystem or pathway that their identifiers have in BiGG, VMH, KEGG or MetaCyc, so a group may be only a fragment of its pathway.

1. FMN reductase  NADPH dependent
   FMN + H+ + NADPH -> NADP+ + Flavin mononucleotide reduced  (cytosol)
   Genes: WP_026680723.1

2. Menauinol oxidase  72 protons
   4 H+ [cytosol] + 0.5 O2 [cytosol] + Menaquinol 7 [cytosol] -> H2O [cytosol] + 4 H+ [extracellular space] + Menaquinone 7 [cytosol]
   Genes: WP_026680063.1 and WP_026680064.1 and WP_026680065.1 and WP_034678523.1

3. NADH dehydrogenase  Menaquinone 7  no proton
   H+ + NADH + Menaquinone 7 -> NAD+ + Menaquinol 7  (cytosol)
   Genes: WP_026680446.1 or WP_026681536.1

4. Nitrate reductase
   2 H+ [cytosol] + Nitrate [cytosol] + Menaquinol 7 [cytosol] -> H2O [cytosol] + Nitrite [cytosol] + 2 H+ [extracellular space] + Menaquinone 7 [cytosol]
   Genes: WP_026682742.1 and WP_026682743.1 and WP_034679621.1

Genes: WP_026680063.1, WP_026680064.1, WP_026680065.1, WP_034678523.1, WP_026680723.1, WP_026680446.1, WP_026681536.1, WP_026682742.1, WP_026682743.1, WP_034679621.1

Subsystem: Membrane bioenergetics